Cardiolipin Biosynthesis CL(16:0/16:0/21:0/i-22:0) (SMP0223450)

Organism: Homo sapiens
Category: Metabolite Pathway / Metabolic

Reactions among these elements:
1. Dihydroxyacetone phosphate + NADH => Glycerol 3-phosphate + NAD; catalyst: Glycerol-3-phosphate dehydrogenase [NAD(+)], cytoplasmic (GPD1)

Proteins:
Glycerol-3-phosphate dehydrogenase [NAD(+)], cytoplasmic (GPD1, P21695); 1-Acyl-sn-glycerol-3-phosphate acyltransferase epsilon (AGPAT5, Q9NUQ2); Phosphatidate cytidylyltransferase 2 (CDS2, O95674); CDP-diacylglycerol--glycerol-3-phosphate 3-phosphatidyltransferase, mitochondrial (PGS1, Q32NB8); Phosphatidylglycerophosphatase and protein-tyrosine phosphatase 1 (PTPMT1, Q8WUK0); Cardiolipin synthase (CRLS1, Q9UJA2); Glycerol-3-phosphate acyltransferase

Genes in the diagram:
GPAM

Metabolites:
CDP-DG(14:0/14:0); CDP-DG(16:0/14:0); Coenzyme A; Cytidine monophosphate; Cytidine triphosphate; Dihydroxyacetone phosphate; Glycerol 3-phosphate; Hydrogen Ion; LysoPA(16:0/0:0); NAD; NADH; Oleoyl-CoA; PA(16:0/14:0); PG(16:0/16:0); PGP(16:0/14:0); Phosphate; Pyrophosphate; Tetradecanoyl-CoA ; Water

Summary:
Cardiolipin (CL) is an important component of the inner mitochondrial membrane where it constitutes about 20% of the total lipid composition. It is essential for the optimal function of numerous enzymes that are involved in mitochondrial energy metabolism (Wikipedia). Cardiolipin biosynthesis occurs mainly in the mitochondria, but there also exists an alternative synthesis route for CDP-diacylglycerol that takes place in the endoplasmic reticulum. This second route may supplement this pathway. All membrane-localized enzymes are coloured dark green in the image. First, dihydroxyacetone phosphate (or glycerone phosphate) from glycolysis is used by the cytosolic enzyme glycerol-3-phosphate dehydrogenase [NAD(+)] to synthesize sn-glycerol 3-phosphate. Second, the mitochondrial outer membrane enzyme glycerol-3-phosphate acyltransferase esterifies an acyl-group to the sn-1 position of sn-glycerol 3-phosphate to form 1-acyl-sn-glycerol 3-phosphate (lysophosphatidic acid or LPA). Third, the enzyme 1-acyl-sn-glycerol-3-phosphate acyltransferase converts LPA into phosphatidic acid (PA or 1,2-diacyl-sn-glycerol 3-phosphate) by esterifying an acyl-group to the sn-2 position of the glycerol backbone. PA is then transferred to the inner mitochondrial membrane to continue cardiolipin synthesis. Fourth, magnesium-dependent phosphatidate cytidylyltransferase catalyzes the conversion of PA into CDP-diacylglycerol. Fifth, CDP-diacylglycerol--glycerol-3-phosphate 3-phosphatidyltransferase synthesizes phosphatidylglycerophosphate (PGP). Sixth, phosphatidylglycerophosphatase and protein-tyrosine phosphatase dephosphorylates PGP to form phosphatidylglycerol (PG). Last, cardiolipin synthase catalyzes the synthesis of cardiolipin by transferring a phosphatidyl group from a second CDP-diacylglycerol to PG. It requires a divalent metal cation cofactor.

References:
PMID 16678169, PMID 21173190, PMID 22409430, PMID 16460752, PMID 24549054, PMID 7772607, PMID 14702039, PMID 17974005